Cardiolipin Biosynthesis CL(i-12:0/a-21:0/a-17:0/i-17:0) (SMP0050478, PW051386)

Organism: Homo sapiens
Category: Disease

Description:
Cardiolipin (CL) is an important component of the inner mitochondrial membrane where it constitutes about 20% of the total lipid composition. It is essential for the optimal function of numerous enzymes that are involved in mitochondrial energy metabolism. (Wikipedia) Cardiolipin biosynthesis occurs mainly in the mitochondria, but there also exists an alternative synthesis route for CDP-diacylglycerol that takes place in the endoplasmic reticulum. This second route may supplement this pathway. All membrane-localized enzymes are coloured dark green in the image. First, dihydroxyacetone phosphate (or glycerone phosphate) from glycolysis is used by the cytosolic enzyme glycerol-3-phosphate dehydrogenase [NAD(+)] to synthesize sn-glycerol 3-phosphate. Second, the mitochondrial outer membrane enzyme glycerol-3-phosphate acyltransferase esterifies an acyl-group to the sn-1 position of sn-glycerol 3-phosphate to form 1-acyl-sn-glycerol 3-phosphate (lysophosphatidic acid or LPA). Third, the enzyme 1-acyl-sn-glycerol-3-phosphate acyltransferase converts LPA into phosphatidic acid (PA or 1,2-diacyl-sn-glycerol 3-phosphate) by esterifying an acyl-group to the sn-2 position of the glycerol backbone. PA is then transferred to the inner mitochondrial membrane to continue cardiolipin synthesis. Fourth, magnesium-dependent phosphatidate cytidylyltransferase catalyzes the conversion of PA into CDP-diacylglycerol. Fifth, CDP-diacylglycerol--glycerol-3-phosphate 3-phosphatidyltransferase synthesizes phosphatidylglycerophosphate (PGP). Sixth, phosphatidylglycerophosphatase and protein-tyrosine phosphatase dephosphorylates PGP to form phosphatidylglycerol (PG). Last, cardiolipin synthase catalyzes the synthesis of cardiolipin by transferring a phosphatidyl group from a second CDP-diacylglycerol to PG. It requires a divalent metal cation cofactor. Newly synthesized cardiolipins undergo remodeling, a process carried out by the enzyme tafazzin. A mutated tafazzin gene disrupts this post-synthetic remodeling and causes Barth syndrome (BTHS), an X-linked human disease (PMID: 16973164). BTHS patients seem to lack acyl specificity and consequently, many potential cardiolipin species can exist (PMID: 16226238).

Reactions and transport:
1. NADH + Dihydroxyacetone phosphate + Hydrogen Ion => NAD + Glycerol 3-phosphate; enzyme: Glycerol-3-phosphate dehydrogenase [NAD(+)], cytoplasmic (GPD1)
2. Isododecanoyl-CoA + Glycerol 3-phosphate => Coenzyme A + LPA(i-12:0/0:0); enzyme: Glycerol-3-phosphate acyltransferase 1, mitochondrial (GPAM)
3. LPA(i-12:0/0:0) + Anteisoheneicosanoyl-CoA => Coenzyme A + PA(i-12:0/a-21:0); enzyme: 1-acyl-sn-glycerol-3-phosphate acyltransferase epsilon (AGPAT5)
4. Cytidine triphosphate + PA(i-12:0/a-21:0) => CDP-DG(i-12:0/a-21:0) + Pyrophosphate; enzyme: Phosphatidate cytidylyltransferase 2 (CDS2); EC 2.7.7.41
5. CDP-DG(i-12:0/a-21:0) + Glycerol 3-phosphate => Cytidine monophosphate + PGP(i-12:0/a-21:0); enzyme: CDP-diacylglycerol--glycerol-3-phosphate 3-phosphatidyltransferase, mitochondrial (PGS1); EC 2.7.8.5
6. Water + PGP(i-12:0/a-21:0) => Phosphate + PG(i-12:0/a-21:0); enzyme: Phosphatidylglycerophosphatase and protein-tyrosine phosphatase 1 (PTPMT1)
7. CDP-DG(a-17:0/i-17:0) + PG(i-12:0/a-21:0) => CL(i-12:0/a-21:0/a-17:0/i-17:0) + Cytidine monophosphate; enzyme: Cardiolipin synthase (CRLS1)

Linked pathways:
Glycolysis via Dihydroxyacetone phosphate

Proteins:
Phosphatidate cytidylyltransferase 2 (CDS2, O95674); Cardiolipin synthase (CRLS1, Q9UJA2); CDP-diacylglycerol--glycerol-3-phosphate 3-phosphatidyltransferase, mitochondrial (PGS1, Q32NB8); Glycerol-3-phosphate acyltransferase 1, mitochondrial (GPAM, Q9HCL2); Glycerol-3-phosphate dehydrogenase [NAD(+)], cytoplasmic (GPD1, P21695); Phosphatidylglycerophosphatase and protein-tyrosine phosphatase 1 (PTPMT1, Q8WUK0); 1-acyl-sn-glycerol-3-phosphate acyltransferase epsilon (AGPAT5, Q9NUQ2)

Metabolites:
Anteisoheneicosanoyl-CoA; CDP-DG(a-17:0/i-17:0); CDP-DG(i-12:0/a-21:0); CL(i-12:0/a-21:0/a-17:0/i-17:0); Coenzyme A; Cytidine monophosphate; Cytidine triphosphate; Dihydroxyacetone phosphate; Glycerol 3-phosphate; Hydrogen Ion; Isododecanoyl-CoA; LPA(i-12:0/0:0); NAD; NADH; PA(i-12:0/a-21:0); PG(i-12:0/a-21:0); PGP(i-12:0/a-21:0); Phosphate; Pyrophosphate; Water

References:
PMID 16678169, PMID 21173190, PMID 22409430, PMID 18238778, PMID 16460752, PMID 24549054, PMID 7772607, PMID 14702039, PMID 17974005